Lactobacillus rhamnosus strain R19-3 (Tjmoutinho/Lactobacillus): Carbon fixation in photosynthetic organisms
Organism: Lacticaseibacillus rhamnosus
3 reactions and 6 genes.
The model file names no subsystems; reactions are grouped by the subsystem or pathway that their identifiers have in BiGG, VMH, KEGG or MetaCyc, so a group may be only a fragment of its pathway.

- Sedoheptulose 1,7-bisphosphate ⇌ Glycerone-phosphate + D-Erythrose4-phosphate in the cytosol. Sedoheptulose 1,7-bisphosphate D-glyceraldehyde-3-phosphate-lyase (EC 4.1.2.-, 4.1.2.13), encoded by 47715_._137_._peg_._2210 or 47715_._137_._peg_._2803 or 47715_._137_._peg_._3016 or 47715_._137_._peg_._829.
- H2O + Sedoheptulose 1,7-bisphosphate → Phosphate + Sedoheptulose7-phosphate in the cytosol. Sedoheptulose 1,7-bisphosphate 1-phosphohydrolase (EC 3.1.3.11, 3.1.3.37), encoded by 47715_._137_._peg_._2101.
- Phosphate + D-fructose-6-phosphate → H2O + Acetylphosphate + D-Erythrose4-phosphate in the cytosol. D-fructose-6-phosphate D-erythrose-4-phosphate-lyase (adding phosphate; acetyl-phosphate-forming) (EC 4.1.2.22), encoded by 47715_._137_._peg_._2816.